Styrene degradation in Xanthomonas axonopodis pv. citri (strain 306)
Subsystem of Path2Models BMID000000141738, a genome-scale metabolic model of Xanthomonas axonopodis pv. citri (strain 306). It holds 8 reactions and 14 genes.
The model assigns no subsystems; reactions are grouped by the KEGG pathway of their KEGG reaction, so a group may be only a fragment of its pathway. Arrows are two-way because the pipeline did not curate directions.

1. 4-Maleylacetoacetate cis-trans-isomerase (MNXR3379_i), EC 5.2.1.2
   4-maleylacetoacetate ⇌ 4-fumarylacetoacetate(2-)  (intracellular)
   Genes: XAC3608 or MetaCyc_GH55_3608_MONOMER
   KEGG R03181

2. 4-fumarylacetoacetate fumarylhydrolase (MNXR2339_i), EC 3.7.1.2
   H2O + 4-fumarylacetoacetate(2-) ⇌ H(+) + acetoacetate + fumarate(2-)  (intracellular)
   Genes: XAC3609 or MetaCyc_GH55_3307_MONOMER or MetaCyc_GH55_3609_MONOMER
   KEGG R01364

3. Homogentisate:oxygen 1,2-oxidoreductase (decyclizing) (MNXR2959_i), EC 1.13.11.5
   H(+) + 4-maleylacetoacetate ⇌ homogentisate + dioxygen  (intracellular)
   Genes: XAC0454 or MetaCyc_GH55_454_MONOMER
   KEGG R02519

4. 2-phenylacetamide amidohydrolase (MNXR706_i), EC 3.5.1.4
   H(+) + H2O + 2-phenylacetamide ⇌ H(+) + NH4(+) + phenylacetate  (intracellular)
   Genes: XAC1002
   KEGG R02540

5. R05551 (MNXR55043_i), EC 3.5.1.4, 3.5.1.49
   H2O + acrylamide ⇌ acrylate + NH4(+)  (intracellular)
   Genes: XAC1002 or MetaCyc_GH55_3002_MONOMER or MetaCyc_GH55_306_MONOMER or MetaCyc_GH55_1002_MONOMER or MetaCyc_GH55_4327_MONOMER
   KEGG R05551

6. R05509 (MNXR16161_i), EC 2.8.3.12
   acetate + acryloyl-CoA(4-) ⇌ acrylate + acetyl-CoA(4-)  (intracellular)
   Genes: XAC0364 or XAC0365
   KEGG R05509

7. Acrylonitrile aminohydrolase (MNXR9964_i), EC 3.5.5.1, 3.5.5.5, 3.5.5.7
   H(+) + 2 H2O + acrylonitrile ⇌ H(+) + acrylate + NH4(+)  (intracellular)
   KEGG R05358

8. acrylamide hydro-lyase (MNXR11690_i), EC 4.2.1.66, 4.2.1.84
   H2O + acrylonitrile ⇌ acrylamide  (intracellular)
   KEGG R05379

Genes: XAC3608, MetaCyc_GH55_3608_MONOMER, XAC0454, MetaCyc_GH55_454_MONOMER, XAC3609, MetaCyc_GH55_3307_MONOMER, MetaCyc_GH55_3609_MONOMER, XAC1002, XAC0364, XAC0365, MetaCyc_GH55_3002_MONOMER, MetaCyc_GH55_306_MONOMER, MetaCyc_GH55_1002_MONOMER, MetaCyc_GH55_4327_MONOMER